Pathway: Nucleotide metabolism - Bacillus anthracis A16R
KEGG pathway banr01232
Organism: Bacillus anthracis A16R (Prokaryotes > Bacteria > Bacilli > Bacillus)
The steps and any description are KEGG's general ones. This genome's genes are matched to them by orthology.
Class: Pathway map

Guanine ribonucleotide biosynthesis, IMP => GDP,GTP (module M00050, complete in this genome):
1. IMP => Xanthosine 5'-phosphate. IMP + NAD+ + H2O <=> Xanthosine 5'-phosphate + NADH + H+ (R01130, EC 1.1.1.205). Catalysed by IMP dehydrogenase: A16R_00120.
2. Xanthosine 5'-phosphate => GMP. ATP + Xanthosine 5'-phosphate + Ammonia <=> AMP + Diphosphate + GMP (R01230, EC 6.3.5.2). Catalysed by GMP synthase (glutamine-hydrolysing): A16R_03010. Alternatively: ATP + Xanthosine 5'-phosphate + L-Glutamine + H2O <=> AMP + Diphosphate + GMP + L-Glutamate (R01231, EC 6.3.5.2). Catalysed by GMP synthase (glutamine-hydrolysing): A16R_03010.
3. GMP <=> GDP. ATP + GMP <=> ADP + GDP (R00332, EC 2.7.4.8). Catalysed by guanylate kinase: A16R_40660.
4. GDP <=> GTP. ATP + GDP <=> ADP + GTP (R00330, EC 2.7.4.6). Catalysed by nucleoside-diphosphate kinase: A16R_15970.

Pyrimidine ribonucleotide biosynthesis, UMP => UDP/UTP,CDP/CTP (module M00052, complete in this genome):
1. UMP <=> UDP. ATP + UMP <=> ADP + UDP (R00158, EC 2.7.4.22). Catalysed by uridylate kinase: A16R_18550, A16R_40150.
2. UDP <=> UTP. ATP + UDP <=> ADP + UTP (R00156, EC 2.7.4.6). Catalysed by nucleoside-diphosphate kinase: A16R_15970.
3. UTP => CTP. ATP + UTP + Ammonia <=> ADP + Orthophosphate + CTP (R00571, EC 6.3.4.2). Catalysed by CTP synthase: A16R_56600. Alternatively: ATP + UTP + L-Glutamine + H2O <=> ADP + Orthophosphate + CTP + L-Glutamate (R00573, EC 6.3.4.2). Catalysed by CTP synthase: A16R_56600.
4. CTP <=> CDP. ATP + CDP <=> ADP + CTP (R00570, EC 2.7.4.6). Catalysed by nucleoside-diphosphate kinase: A16R_15970.

Adenine ribonucleotide biosynthesis, IMP => ADP,ATP (module M00049, complete in this genome):
1. IMP => N6-(1,2-Dicarboxyethyl)-AMP. GTP + IMP + L-Aspartate <=> GDP + Orthophosphate + N6-(1,2-Dicarboxyethyl)-AMP (R01135, EC 6.3.4.4). Catalysed by adenylosuccinate synthase: A16R_58060.
2. N6-(1,2-Dicarboxyethyl)-AMP => AMP. N6-(1,2-Dicarboxyethyl)-AMP <=> Fumarate + AMP (R01083, EC 4.3.2.2). Catalysed by adenylosuccinate lyase: A16R_58370.
3. AMP <=> ADP. ATP + AMP <=> 2 ADP (R00127, EC 2.7.4.3). Catalysed by adenylate kinase: A16R_01410.
4. ADP <=> ATP. ATP + NDP <=> ADP + Nucleoside triphosphate (R00331, EC 2.7.4.6). Catalysed by nucleoside-diphosphate kinase: A16R_15970.

Deoxyribonucleotide biosynthesis, ADP/GDP/CDP/UDP => dATP/dGTP/dCTP/dUTP (module M00053, partly present):
1. ADP => dADP. dADP + Thioredoxin disulfide + H2O <=> Thioredoxin + ADP (R02017, EC 1.17.4.1). Catalysed by ribonucleoside-diphosphate reductase beta chain: A16R_14360.
2. dADP <=> dATP. ATP + dADP <=> ADP + dATP (R01137, EC 2.7.4.6). Catalysed by nucleoside-diphosphate kinase: A16R_15970.
3. New starting compound: GDP => dGDP. dGDP + Thioredoxin disulfide + H2O <=> GDP + Thioredoxin (R02019, EC 1.17.4.1). Catalysed by ribonucleoside-diphosphate reductase beta chain: A16R_14360.
4. dGDP <=> dGTP. ATP + dGDP <=> ADP + dGTP (R01857, EC 2.7.4.6). Catalysed by nucleoside-diphosphate kinase: A16R_15970.
5. New starting compound: CDP => dCDP. dCDP + Thioredoxin disulfide + H2O <=> Thioredoxin + CDP (R02024, EC 1.17.4.1). Catalysed by ribonucleoside-diphosphate reductase beta chain: A16R_14360.
6. dCDP <=> dCTP. ATP + dCDP <=> ADP + dCTP (R02326, EC 2.7.4.6). Catalysed by nucleoside-diphosphate kinase: A16R_15970.
7. New starting compound: UDP <=> dUDP. dUDP + Thioredoxin disulfide + H2O <=> Thioredoxin + UDP (R02018, EC 1.17.4.1). Catalysed by ribonucleoside-diphosphate reductase beta chain: A16R_14360.
8. dUDP <=> dUTP. ATP + dUDP <=> ADP + dUTP (R02331, EC 2.7.4.6). Catalysed by nucleoside-diphosphate kinase: A16R_15970.

Pyrimidine deoxyribonucleotide biosynthesis, UDP => dTTP (module M00938, partly present):
1. UDP <=> dUDP. Reaction R02018 (A16R_14360), as in step 7 of module M00053.
2. dUDP <=> dUTP. Reaction R02331 (A16R_15970), as in step 8 of module M00053.
3. dUTP => dUMP. dUTP + H2O <=> dUMP + Diphosphate (R02100, EC 3.6.1.23). Catalysed by dUTP diphosphatase: A16R_41700.
4. dUMP => dTMP. dUMP + 5,10-Methylenetetrahydrofolate <=> Dihydrofolate + dTMP (R02101, EC 2.1.1.45). Catalysed by thymidylate synthase: A16R_23000. Alternatively: 5,10-Methylenetetrahydrofolate + dUMP + NADPH + H+ <=> Tetrahydrofolate + dTMP + NADP+ (R06613, EC 2.1.1.148). Catalysed by thymidylate synthase (FAD): A16R_38590.
5. dTMP => dTDP. ATP + dTMP <=> ADP + dTDP (R02094, EC 2.7.4.9). Catalysed by dTMP kinase: A16R_00350.
6. dTDP <=> dTTP. ATP + dTDP <=> ADP + dTTP (R02093, EC 2.7.4.6). Catalysed by nucleoside-diphosphate kinase: A16R_15970.

Adenine ribonucleotide degradation, AMP => Urate (module M00958, partly present):
1. AMP => IMP. Reaction R00181. No gene is listed for this step.
2. IMP => Inosine. IMP + H2O <=> Inosine + Orthophosphate (R01126, EC 3.1.3.5). Catalysed by 5'-nucleotidase: A16R_43750, A16R_52920; 5'-nucleotidase / UDP-sugar diphosphatase: A16R_32330.
3. From the substrate of step 1: AMP => Adenosine. AMP + H2O <=> Adenosine + Orthophosphate (R00183, EC 3.1.3.5). Catalysed by 5'-nucleotidase: A16R_43750, A16R_52920; 5'-nucleotidase / UDP-sugar diphosphatase: A16R_32330.
4. Adenosine => Inosine. Adenosine + H2O <=> Inosine + Ammonia (R01560, EC 3.5.4.4). Catalysed by purine-nucleoside/S-methyl-5'-thioadenosine phosphorylase / adenosine deaminase: A16R_40980.
5. Inosine <=> Hypoxanthine. Inosine + Orthophosphate <=> Hypoxanthine + alpha-D-Ribose 1-phosphate (R01863, EC 2.4.2.1). Catalysed by purine-nucleoside phosphorylase: A16R_43610; purine-nucleoside phosphorylase: A16R_15440; purine-nucleoside/S-methyl-5'-thioadenosine phosphorylase / adenosine deaminase: A16R_40980.
6. Hypoxanthine => Xanthine. Reaction R01768 or R01769. No gene is listed for this step.
7. Xanthine => Urate. Reaction R02103 or R02107. No gene is listed for this step.

Guanine ribonucleotide degradation, GMP => Urate (module M00959, partly present):
1. GMP => Guanosine. GMP + H2O <=> Guanosine + Orthophosphate (R01227, EC 3.1.3.5). Catalysed by 5'-nucleotidase: A16R_43750, A16R_52920; 5'-nucleotidase / UDP-sugar diphosphatase: A16R_32330.
2. Guanosine <=> Guanine. Guanosine + Orthophosphate <=> Guanine + alpha-D-Ribose 1-phosphate (R02147, EC 2.4.2.1). Catalysed by purine-nucleoside phosphorylase: A16R_43610; purine-nucleoside phosphorylase: A16R_15440; purine-nucleoside/S-methyl-5'-thioadenosine phosphorylase / adenosine deaminase: A16R_40980.
3. Guanine => Xanthine. Reaction R01676. No gene is listed for this step.
4. Xanthine => Urate. Reaction R02103 or R02107. No gene is listed for this step.

Further reactions:
Adenine <=> AMP. AMP + Diphosphate <=> Adenine + 5-Phospho-alpha-D-ribose 1-diphosphate (R00190, EC 2.4.2.7). Catalysed by adenine phosphoribosyltransferase: A16R_46940, A16R_61305.
Adenine => Hypoxanthine. Adenine + H2O <=> Hypoxanthine + Ammonia (R01244, EC 3.5.4.2). Catalysed by adenine deaminase: A16R_31020.
Hypoxanthine => IMP. IMP + Diphosphate <=> Hypoxanthine + 5-Phospho-alpha-D-ribose 1-diphosphate (R01132, EC 2.4.2.8). Catalysed by hypoxanthine phosphoribosyltransferase: A16R_00710, A16R_51320.
GMP => IMP. IMP + Ammonia + NADP+ <=> GMP + NADPH + H+ (R01134, EC 1.7.1.7). Catalysed by GMP reductase: A16R_57910.
Deoxyguanosine => dGMP. ATP + Deoxyguanosine <=> ADP + dGMP (R01967, EC 2.7.1.113). Catalysed by deoxyguanosine kinase: A16R_00200.
dGMP => Deoxyguanosine. dGMP + H2O <=> Deoxyguanosine + Orthophosphate (R01968, EC 3.1.3.5). Catalysed by 5'-nucleotidase: A16R_43750, A16R_52920; 5'-nucleotidase / UDP-sugar diphosphatase: A16R_32330.
Deoxyguanosine <=> Guanine. Deoxyguanosine + Orthophosphate <=> Guanine + 2-Deoxy-D-ribose 1-phosphate (R01969, EC 2.4.2.1). Catalysed by purine-nucleoside phosphorylase: A16R_43610; purine-nucleoside phosphorylase: A16R_15440.
Guanine => GMP. GMP + Diphosphate <=> Guanine + 5-Phospho-alpha-D-ribose 1-diphosphate (R01229, EC 2.4.2.22, 2.4.2.8). Catalysed by hypoxanthine phosphoribosyltransferase: A16R_00710, A16R_51320; xanthine phosphoribosyltransferase: A16R_16510.
dGMP <=> dGDP. ATP + dGMP <=> ADP + dGDP (R02090, EC 2.7.4.8). Catalysed by guanylate kinase: A16R_40660.
Uracil => UMP. UMP + Diphosphate <=> Uracil + 5-Phospho-alpha-D-ribose 1-diphosphate (R00966, EC 2.4.2.9). Catalysed by uracil phosphoribosyltransferase: A16R_56340; pyrimidine operon attenuation protein / uracil phosphoribosyltransferase: A16R_40880.
UMP => Uridine. UMP + H2O <=> Uridine + Orthophosphate (R00963, EC 3.1.3.5). Catalysed by 5'-nucleotidase: A16R_43750, A16R_52920; 5'-nucleotidase / UDP-sugar diphosphatase: A16R_32330.
Uridine => UMP. ATP + Uridine <=> ADP + UMP (R00964, EC 2.7.1.48). Catalysed by uridine kinase: A16R_30820, A16R_31400, A16R_46660.
Uridine => UMP. GTP + Uridine <=> GDP + UMP (R00968, EC 2.7.1.48). Catalysed by uridine kinase: A16R_30820, A16R_31400, A16R_46660.
Uridine <=> Uracil. Uridine + Orthophosphate <=> Uracil + alpha-D-Ribose 1-phosphate (R01876, EC 2.4.2.2). Catalysed by pyrimidine-nucleoside phosphorylase: deoA (A16R_19520), deoA (A16R_43600).
CMP => Cytidine. CMP + H2O <=> Cytidine + Orthophosphate (R00511, EC 3.1.3.5). Catalysed by 5'-nucleotidase: A16R_43750, A16R_52920; 5'-nucleotidase / UDP-sugar diphosphatase: A16R_32330.
Cytidine => CMP. ATP + Cytidine <=> ADP + CMP (R00513, EC 2.7.1.48). Catalysed by uridine kinase: A16R_30820, A16R_31400, A16R_46660.
CMP <=> CDP. ATP + CMP <=> ADP + CDP (R00512, EC 2.7.4.25). Catalysed by CMP/dCMP kinase: A16R_15790.
Cytidine => CMP. GTP + Cytidine <=> GDP + CMP (R00517, EC 2.7.1.48). Catalysed by uridine kinase: A16R_30820, A16R_31400, A16R_46660.
Cytidine => Uridine. Cytidine + H2O <=> Uridine + Ammonia (R01878, EC 3.5.4.5). Catalysed by cytidine deaminase: A16R_19530, A16R_29290, A16R_37430, A16R_45800.
Cytidine <=> Cytosine. Cytidine + Orthophosphate <=> Cytosine + alpha-D-Ribose 1-phosphate (R02296, EC 2.4.2.2). Catalysed by pyrimidine-nucleoside phosphorylase: deoA.
dCMP => dUMP. dCMP + H2O <=> dUMP + Ammonia (R01663, EC 3.5.4.12). Catalysed by dCMP deaminase: A16R_46060.
dUMP => dUDP. ATP + dUMP <=> ADP + dUDP (R02098, EC 2.7.4.9). Catalysed by dTMP kinase: A16R_00350.
dUMP => Deoxyuridine. dUMP + H2O <=> Deoxyuridine + Orthophosphate (R02102, EC 3.1.3.5). Catalysed by 5'-nucleotidase: A16R_43750, A16R_52920; 5'-nucleotidase / UDP-sugar diphosphatase: A16R_32330.
Deoxyuridine => dUMP. ATP + Deoxyuridine <=> ADP + dUMP (R02099, EC 2.7.1.21). Catalysed by thymidine kinase: A16R_56510.
dCMP => Deoxycytidine. dCMP + H2O <=> Deoxycytidine + Orthophosphate (R01664, EC 3.1.3.5). Catalysed by 5'-nucleotidase: A16R_43750, A16R_52920; 5'-nucleotidase / UDP-sugar diphosphatase: A16R_32330.
Deoxycytidine => dCMP. ATP + Deoxycytidine <=> ADP + dCMP (R01666, EC 2.7.1.74). Catalysed by deoxyadenosine/deoxycytidine kinase: A16R_00190.
dCMP <=> dCDP. ATP + dCMP <=> ADP + dCDP (R01665, EC 2.7.4.25). Catalysed by CMP/dCMP kinase: A16R_15790.
Deoxycytidine => Deoxyuridine. Deoxycytidine + H2O <=> Deoxyuridine + Ammonia (R02485, EC 3.5.4.5). Catalysed by cytidine deaminase: A16R_19530, A16R_29290, A16R_37430, A16R_45800.
dTMP => Thymidine. dTMP + H2O <=> Thymidine + Orthophosphate (R01569, EC 3.1.3.5). Catalysed by 5'-nucleotidase: A16R_43750, A16R_52920; 5'-nucleotidase / UDP-sugar diphosphatase: A16R_32330.
Thymidine => dTMP. ATP + Thymidine <=> ADP + dTMP (R01567, EC 2.7.1.21). Catalysed by thymidine kinase: A16R_56510.
Thymidine <=> Thymine. Thymidine + Orthophosphate <=> Thymine + 2-Deoxy-D-ribose 1-phosphate (R01570, EC 2.4.2.2). Catalysed by pyrimidine-nucleoside phosphorylase: deoA.
dTTP => dTMP. dTTP + H2O <=> dTMP + Diphosphate (R11323, EC 3.6.1.-). Catalysed by nucleoside triphosphate pyrophosphatase: A16R_47450.
Inosine => Hypoxanthine. Inosine + H2O <=> Hypoxanthine + D-Ribose (R01770, EC 3.2.2.1). Catalysed by purine nucleosidase: A16R_29630, A16R_36590, A16R_54160.
Adenosine => Adenine. Adenosine + H2O <=> Adenine + D-Ribose (R01245, EC 3.2.2.1). Catalysed by purine nucleosidase: A16R_29630, A16R_36590, A16R_54160.
Adenosine <=> Adenine. Adenosine + Orthophosphate <=> Adenine + alpha-D-Ribose 1-phosphate (R01561, EC 2.4.2.1). Catalysed by purine-nucleoside phosphorylase: A16R_43610; purine-nucleoside phosphorylase: A16R_15440; purine-nucleoside/S-methyl-5'-thioadenosine phosphorylase / adenosine deaminase: A16R_40980.
Xanthine => Xanthosine 5'-phosphate. Xanthosine 5'-phosphate + Diphosphate <=> Xanthine + 5-Phospho-alpha-D-ribose 1-diphosphate (R02142, EC 2.4.2.22, 2.4.2.8). Catalysed by hypoxanthine phosphoribosyltransferase: A16R_00710, A16R_51320; xanthine phosphoribosyltransferase: A16R_16510.
Xanthosine 5'-phosphate => Xanthosine. Xanthosine 5'-phosphate + H2O <=> Xanthosine + Orthophosphate (R02719, EC 3.1.3.5). Catalysed by 5'-nucleotidase: A16R_43750, A16R_52920; 5'-nucleotidase / UDP-sugar diphosphatase: A16R_32330.
Xanthosine => Xanthine. Xanthosine + H2O <=> Xanthine + D-Ribose (R02143, EC 3.2.2.1). Catalysed by purine nucleosidase: A16R_29630, A16R_36590, A16R_54160.
Xanthosine <=> Xanthine. Xanthosine + Orthophosphate <=> Xanthine + alpha-D-Ribose 1-phosphate (R02297, EC 2.4.2.1). Catalysed by purine-nucleoside phosphorylase: A16R_43610; purine-nucleoside phosphorylase: A16R_15440.
ATP => dATP. ATP + Formate <=> dATP + CO2 + H2O (R11634, EC 1.1.98.6). Catalysed by ribonucleoside-triphosphate reductase (formate): A16R_37140.
GTP => dGTP. GTP + Formate <=> dGTP + CO2 + H2O (R11633, EC 1.1.98.6). Catalysed by ribonucleoside-triphosphate reductase (formate): A16R_37140.
UTP => UMP. UTP + H2O <=> UMP + Diphosphate (R00662, EC 3.6.1.-). Catalysed by nucleoside triphosphate pyrophosphatase: A16R_47450.
UTP => dUTP. UTP + Formate <=> dUTP + CO2 + H2O (R11635, EC 1.1.98.6). Catalysed by ribonucleoside-triphosphate reductase (formate): A16R_37140.
CTP => CMP. CTP + H2O <=> CMP + Diphosphate (R00515, EC 3.6.1.-). Catalysed by nucleoside triphosphate pyrophosphatase: A16R_47450.
CTP => dCTP. CTP + Formate <=> dCTP + CO2 + H2O (R11636, EC 1.1.98.6). Catalysed by ribonucleoside-triphosphate reductase (formate): A16R_37140.
Guanosine => Guanine. Guanosine + H2O <=> Guanine + D-Ribose (R01677, EC 3.2.2.1). Catalysed by purine nucleosidase: A16R_29630, A16R_36590, A16R_54160.
XTP => Xanthosine 5'-phosphate. XTP + H2O <=> Xanthosine 5'-phosphate + Diphosphate (R02720, EC 3.6.1.66). Catalysed by XTP/dITP diphosphohydrolase: A16R_47720.
dIDP <=> dITP. ATP + dIDP <=> ADP + dITP (R03530, EC 2.7.4.6). Catalysed by nucleoside-diphosphate kinase: A16R_15970.
dITP => 2'-Deoxyinosine 5'-phosphate. dITP + H2O <=> 2'-Deoxyinosine 5'-phosphate + Diphosphate (R03531, EC 3.6.1.66). Catalysed by XTP/dITP diphosphohydrolase: A16R_47720.
2'-Deoxyinosine 5'-phosphate => Deoxyinosine. 2'-Deoxyinosine 5'-phosphate + H2O <=> Deoxyinosine + Orthophosphate (R12958, EC 3.1.3.5). Catalysed by 5'-nucleotidase: A16R_43750, A16R_52920; 5'-nucleotidase / UDP-sugar diphosphatase: A16R_32330.
Deoxyinosine <=> Hypoxanthine. Deoxyinosine + Orthophosphate <=> Hypoxanthine + 2-Deoxy-D-ribose 1-phosphate (R02748, EC 2.4.2.1). Catalysed by purine-nucleoside phosphorylase: A16R_43610; purine-nucleoside phosphorylase: A16R_15440.
XTP => XDP. XTP + H2O <=> XDP + Orthophosphate (R12589, EC 3.6.1.73). Catalysed by inosine/xanthosine triphosphatase: yjjX (A16R_50010).
ITP => IDP. ITP + H2O <=> IDP + Orthophosphate (R00719, EC 3.6.1.73). Catalysed by inosine/xanthosine triphosphatase: yjjX.
IDP <=> ITP. ATP + IDP <=> ADP + ITP (R00722, EC 2.7.4.6). Catalysed by nucleoside-diphosphate kinase: A16R_15970.
dAMP <=> dADP. ATP + dAMP <=> ADP + dADP (R01547, EC 2.7.4.3). Catalysed by adenylate kinase: A16R_01410.
dAMP => Deoxyadenosine. dAMP + H2O <=> Deoxyadenosine + Orthophosphate (R02088, EC 3.1.3.5). Catalysed by 5'-nucleotidase: A16R_43750, A16R_52920; 5'-nucleotidase / UDP-sugar diphosphatase: A16R_32330.
Deoxyadenosine => dAMP. ATP + Deoxyadenosine <=> ADP + dAMP (R02089, EC 2.7.1.76). Catalysed by deoxyadenosine/deoxycytidine kinase: A16R_00190.
Deoxyadenosine <=> Adenine. Deoxyadenosine + Orthophosphate <=> Adenine + 2-Deoxy-D-ribose 1-phosphate (R02557, EC 2.4.2.1). Catalysed by purine-nucleoside phosphorylase: A16R_43610; purine-nucleoside phosphorylase: A16R_15440.

Modules complete in this genome:
Adenine ribonucleotide biosynthesis, IMP => ADP,ATP (M00049)
Guanine ribonucleotide biosynthesis, IMP => GDP,GTP (M00050)
Pyrimidine ribonucleotide biosynthesis, UMP => UDP/UTP,CDP/CTP (M00052)
